# Cardiolipin Biosynthesis CL(i-12:0/a-25:0/i-20:0/i-24:0) (SMP0051006, PW051914)

Organism: Homo sapiens
Category: Disease

## Steps
1. NADH + Dihydroxyacetone phosphate + Hydrogen Ion => NAD + Glycerol 3-phosphate; catalysed by Glycerol-3-phosphate dehydrogenase [NAD(+)], cytoplasmic (GPD1)
2. Isododecanoyl-CoA + Glycerol 3-phosphate => Coenzyme A + LPA(i-12:0/0:0); catalysed by Glycerol-3-phosphate acyltransferase 1, mitochondrial (GPAM)
3. LPA(i-12:0/0:0) + Anteisopentacosanoyl-CoA => Coenzyme A + PA(i-12:0/a-25:0); catalysed by 1-acyl-sn-glycerol-3-phosphate acyltransferase epsilon (AGPAT5)
4. PA(i-12:0/a-25:0) + Cytidine triphosphate => CDP-DG(i-12:0/a-25:0) + Pyrophosphate; catalysed by Phosphatidate cytidylyltransferase 2 (CDS2); EC 2.7.7.41
5. CDP-DG(i-12:0/a-25:0) + Glycerol 3-phosphate => Cytidine monophosphate + PGP(i-12:0/a-25:0); catalysed by CDP-diacylglycerol--glycerol-3-phosphate 3-phosphatidyltransferase, mitochondrial (PGS1); EC 2.7.8.5
6. Water + PGP(i-12:0/a-25:0) => PG(i-12:0/a-25:0) + Phosphate; catalysed by Phosphatidylglycerophosphatase and protein-tyrosine phosphatase 1 (PTPMT1)
7. PG(i-12:0/a-25:0) + CDP-DG(i-20:0/i-24:0) => Cytidine monophosphate + CL(i-12:0/a-25:0/i-20:0/i-24:0); catalysed by Cardiolipin synthase (CRLS1)

## Linked pathways
Glycolysis via Dihydroxyacetone phosphate

## Proteins
Phosphatidate cytidylyltransferase 2 (CDS2, O95674); Cardiolipin synthase (CRLS1, Q9UJA2); CDP-diacylglycerol--glycerol-3-phosphate 3-phosphatidyltransferase, mitochondrial (PGS1, Q32NB8); Glycerol-3-phosphate acyltransferase 1, mitochondrial (GPAM, Q9HCL2); Glycerol-3-phosphate dehydrogenase [NAD(+)], cytoplasmic (GPD1, P21695); Phosphatidylglycerophosphatase and protein-tyrosine phosphatase 1 (PTPMT1, Q8WUK0); 1-acyl-sn-glycerol-3-phosphate acyltransferase epsilon (AGPAT5, Q9NUQ2)

## Metabolites
Anteisopentacosanoyl-CoA; CDP-DG(i-12:0/a-25:0); CDP-DG(i-20:0/i-24:0); CL(i-12:0/a-25:0/i-20:0/i-24:0); Coenzyme A; Cytidine monophosphate; Cytidine triphosphate; Dihydroxyacetone phosphate; Glycerol 3-phosphate; Hydrogen Ion; Isododecanoyl-CoA; LPA(i-12:0/0:0); NAD; NADH; PA(i-12:0/a-25:0); PG(i-12:0/a-25:0); PGP(i-12:0/a-25:0); Phosphate; Pyrophosphate; Water

## Summary
Cardiolipin (CL) is an important component of the inner mitochondrial membrane where it constitutes about 20% of the total lipid composition. It is essential for the optimal function of numerous enzymes that are involved in mitochondrial energy metabolism. (Wikipedia) Cardiolipin biosynthesis occurs mainly in the mitochondria, but there also exists an alternative synthesis route for CDP-diacylglycerol that takes place in the endoplasmic reticulum. This second route may supplement this pathway. All membrane-localized enzymes are coloured dark green in the image. First, dihydroxyacetone phosphate (or glycerone phosphate) from glycolysis is used by the cytosolic enzyme glycerol-3-phosphate dehydrogenase [NAD(+)] to synthesize sn-glycerol 3-phosphate. Second, the mitochondrial outer membrane enzyme glycerol-3-phosphate acyltransferase esterifies an acyl-group to the sn-1 position of sn-glycerol 3-phosphate to form 1-acyl-sn-glycerol 3-phosphate (lysophosphatidic acid or LPA). Third, the enzyme 1-acyl-sn-glycerol-3-phosphate acyltransferase converts LPA into phosphatidic acid (PA or 1,2-diacyl-sn-glycerol 3-phosphate) by esterifying an acyl-group to the sn-2 position of the glycerol backbone. PA is then transferred to the inner mitochondrial membrane to continue cardiolipin synthesis. Fourth, magnesium-dependent phosphatidate cytidylyltransferase catalyzes the conversion of PA into CDP-diacylglycerol. Fifth, CDP-diacylglycerol--glycerol-3-phosphate 3-phosphatidyltransferase synthesizes phosphatidylglycerophosphate (PGP). Sixth, phosphatidylglycerophosphatase and protein-tyrosine phosphatase dephosphorylates PGP to form phosphatidylglycerol (PG). Last, cardiolipin synthase catalyzes the synthesis of cardiolipin by transferring a phosphatidyl group from a second CDP-diacylglycerol to PG. It requires a divalent metal cation cofactor. Newly synthesized cardiolipins undergo remodeling, a process carried out by the enzyme tafazzin. A mutated tafazzin gene disrupts this post-synthetic remodeling and causes Barth syndrome (BTHS), an X-linked human disease (PMID: 16973164). BTHS patients seem to lack acyl specificity and consequently, many potential cardiolipin species can exist (PMID: 16226238).

## References
PMID 16678169, PMID 21173190, PMID 22409430, PMID 18238778, PMID 16460752, PMID 24549054, PMID 7772607, PMID 14702039, PMID 17974005